SRR9206022.asm1 (Gibbons-Lab/2021_microbiome_course_data): Histidine metabolism
Organism: an organism or community that the file does not name
18 reactions and 18 genes.
The model file names no subsystems; reactions are grouped by the subsystem or pathway that their identifiers have in BiGG, VMH, KEGG or MetaCyc, so a group may be only a fragment of its pathway.

- N-Formyl-L-glutamate + H2O -> Formate + L-Glutamate + H+ in the cytosol. N Formyl L glutamate amidohydrolase, no gene assigned.
- L-Glutamate + 3-(Imidazol-4-yl)-2-oxopropyl phosphate -> 2-Oxoglutarate + L-Histidinol phosphate in the cytosol. Histidinol-phosphate transaminase (EC 2.6.1.9), encoded by k141_1042_39 or k141_378_38 or k141_398_38 or (k141_330_64 and k141_401_8) or (k141_378_38 and k141_401_8). Rhea 23744, 23745; KEGG R03243; MetaNetX MNXR95852.
- H2O + L-Histidinol phosphate -> L-Histidinol + Phosphate in the cytosol. Histidinol-phosphatase (EC 3.1.3.15), encoded by k141_1042_38 or k141_655_42. Rhea 14465, 14466; KEGG R03013; MetaNetX MNXR100642.
- H2O + L-Histidinol + 2 NAD+ -> 3 H+ + L-Histidine + 2 NADH in the cytosol. Histidinol dehydrogenase, cytosol (EC 1.1.1.23), encoded by k141_1042_40. Rhea 20641, 20642; KEGG R01158; MetaNetX MNXR100587.
- L-Histidine -> Ammonium + Urocanate in the cytosol. Histidase r (EC 4.3.1.3), encoded by k141_922_11. Rhea 21232, 21233; KEGG R01168; MetaNetX MNXR100639.
- H2O + Urocanate -> 4-Imidazolone-5-propanoate in the cytosol. Urocanase (EC 4.2.1.49), encoded by k141_922_15. Rhea 13101, 13102; KEGG R02914; MetaNetX MNXR105150.
- 4-Imidazolone-5-propanoate + H2O -> N-Formimidoyl-L-glutamate in the cytosol. Imidazolonepropionase (EC 3.5.2.7), encoded by k141_922_13. Rhea 23660, 23661; KEGG R02288; MetaNetX MNXR100896.
- N-Formimidoyl-L-glutamate + 5,6,7,8-Tetrahydrofolate -> 5-Formiminotetrahydrofolate + L-Glutamate in the cytosol. Formimidoyltransferase cyclodeaminase (EC 2.1.2.5, 4.3.1.4), encoded by k141_922_14. Rhea 15097, 15098; KEGG R02287; MetaNetX MNXR100281.
- H2O + L-Histidinol + 2 NAD+ -> 3 H+ + L-Histidine + 2 NADH in the cytosol. Histidinol dehydrogenase (EC 1.1.1.23), encoded by k141_1042_40. Rhea 20641, 20642; KEGG R01158; MetaNetX MNXR100587.
- L-Histidinol + NAD+ <-> H+ + L-histidinal + NADH in the cytosol. Histidinol dehydrogenase step (Histidinal forming), encoded by k141_1042_40.
- H2O + L-histidinal + NAD+ -> 2 H+ + L-Histidine + NADH in the cytosol. Histidinol dehydrogenase (histidine forming), encoded by k141_1042_40.
- ATP + Alpha-D-Ribose 5-phosphate <-> AMP + H+ + 5-Phospho-alpha-D-ribose 1-diphosphate in the cytosol. Phosphoribosylpyrophosphate synthetase (EC 2.7.6.1), encoded by k141_920_76. MetaNetX MNXR103215.
- ATP + 5-Phospho-alpha-D-ribose 1-diphosphate -> Diphosphate + 1-(5-Phosphoribosyl)-ATP in the cytosol. ATP phosphoribosyltransferase (EC 2.4.2.17), encoded by k141_1042_41. Rhea 18473, 18474; KEGG R01071; MetaNetX MNXR96132.
- H2O + 1-(5-Phosphoribosyl)-ATP -> H+ + Diphosphate + 1-(5-Phosphoribosyl)-AMP in the cytosol. Phosphoribosyl-ATP pyrophosphatase (EC 3.6.1.31), encoded by k141_1042_40 or k141_401_11 or k141_686_36. Rhea 22828, 22829; KEGG R04035; MetaNetX MNXR103155.
- H2O + 1-(5-Phosphoribosyl)-AMP -> 1-(5-Phosphoribosyl)-5-[(5-phosphoribosylamino)methylideneamino]imidazole-4-carboxamide in the cytosol. Phosphoribosyl-AMP cyclohydrolase (EC 3.5.4.19), encoded by k141_1042_40 or k141_401_11. Rhea 20049, 20050; KEGG R04037; MetaNetX MNXR103154.
- 1-(5-Phosphoribosyl)-5-[(5-phosphoribosylamino)methylideneamino]imidazole-4-carboxamide <-> 5-[(5-phospho-1-deoxyribulos-1-ylamino)methylideneamino]-1-(5-phosphoribosyl)imidazole-4-carboxamide in the cytosol. 1-(5-phosphoribosyl)-5-[(5-phosphoribosylamino)methylideneamino)imidazole-4-carboxamide isomerase (EC 5.3.1.16), encoded by k141_401_9. Rhea 15469, 15470; KEGG R04640; MetaNetX MNXR103169.
- L-Glutamine + 5-[(5-phospho-1-deoxyribulos-1-ylamino)methylideneamino]-1-(5-phosphoribosyl)imidazole-4-carboxamide -> 5-Amino-1-(5-Phospho-D-ribosyl)imidazole-4-carboxamide + D-erythro-1-(Imidazol-4-yl)glycerol 3-phosphate + L-Glutamate + H+ in the cytosol. Imidazole-glycerol-3-phosphate synthase (EC 2.4.2.-, 4.1.3.-), encoded by k141_401_10 or k141_401_8 or (k141_401_10 and k141_401_8). Rhea 24793, 24794; KEGG R04558; MetaNetX MNXR100811.
- D-erythro-1-(Imidazol-4-yl)glycerol 3-phosphate -> H2O + 3-(Imidazol-4-yl)-2-oxopropyl phosphate in the cytosol. Imidazoleglycerol-phosphate dehydratase (EC 4.2.1.19), encoded by k141_1042_38. Rhea 11040, 11041; KEGG R03457; MetaNetX MNXR100813.

Genes: k141_1042_41, k141_922_14, k141_1042_40, k141_922_11, k141_1042_38, k141_655_42, k141_1042_39, k141_378_38, k141_398_38, k141_330_64, k141_401_8, k141_401_10, k141_922_13, k141_401_11, k141_686_36, k141_401_9, k141_920_76, k141_922_15